AGORA2 Escherichia coli KTE13: Phenylalanine metabolism
Organism: Escherichia coli KTE13
34 reactions and 39 genes.

reaction | equation | compartment | EC | gene rule | PMID
3HCINNMH: 3-hydroxycinnamate hydroxylase | 3-hydroxycinnamic acid + proton + Nicotinamide adenine dinucleotide - reduced + O2 → 2,3-dihydroxicinnamic acid + Water + Nicotinamide adenine dinucleotide | cytosol | 1.14.13.- | WAY_RS21650 | -
DHCINDO: 2,3-dihydroxycinnamate 1,2-dioxygenase | 2,3-dihydroxicinnamic acid + O2 → proton + 2-hydroxy-6-ketononatrienedioate | cytosol | 1.13.11.16 | WAY_RS21645 | -
HKNTDH: 2-hydroxy-6-ketononotrienedioate hydrolase | Water + 2-hydroxy-6-ketononatrienedioate → Fumarate + proton + 2-Oxopent-4-enoate | cytosol | 3.7.1.14 | WAY_RS21640 | -
OP4ENH: 2-oxopent-4-enoate hydratase | Water + 2-Oxopent-4-enoate → 4-Hydroxy-2-oxopentanoate | cytosol | 4.2.1.80 | WAY_RS21635 or WP_000160724.1 | -
HOPNTAL: 4-hydroxy-2-oxopentanoate aldolase | 4-Hydroxy-2-oxopentanoate → Acetaldehyde + Pyruvate | cytosol | 4.1.3.39 | (WP_001013499.1 or WAY_RS21625) or (WAY_RS21625 or WP_001013499.1) | -
3HPPPNH: 3-(3-hydroxy-phenyl)propionate hydroxylase | 3-(3-hydroxy-phenyl)propionate + proton + Nicotinamide adenine dinucleotide - reduced + O2 → 3-(2,3-Dihydroxyphenyl)propanoate + Water + Nicotinamide adenine dinucleotide | cytosol | 1.14.13.- | WAY_RS21650 | -
HPPPNDO: 2,3-dihydroxypheylpropionate 1,2-dioxygenase | 3-(2,3-Dihydroxyphenyl)propanoate + O2 → proton + 2-Hydroxy-6-oxonona-2,4-diene-1,9-dioate | cytosol | 1.13.11.16 | WAY_RS21645 | -
HKNDDH: 2-hydroxy-6-ketonona-2,4-dienedioic acid hydrolase | Water + 2-Hydroxy-6-oxonona-2,4-diene-1,9-dioate → proton + 2-Oxopent-4-enoate + Succinate | cytosol | 3.7.1.- | WAY_RS21640 | -
CINNDO: Cinnamate dioxygenase | trans-Cinnamate + proton + Nicotinamide adenine dinucleotide - reduced + O2 → cis-3-(3-carboxyethenyl)-3,5-cyclohexadiene-1,2-diol + Nicotinamide adenine dinucleotide | cytosol | 1.14.12.19, 1.14.12.- | WAY_RS10410 or WAY_RS10405 | -
DHCIND: 2,3-dihydroxycinnamate dehydrogenase | cis-3-(3-carboxyethenyl)-3,5-cyclohexadiene-1,2-diol + Nicotinamide adenine dinucleotide → 2,3-dihydroxicinnamic acid + proton + Nicotinamide adenine dinucleotide - reduced | cytosol | 1.3.1.87 | WAY_RS10395 | -
DDPA: 3-deoxy-D-arabino-heptulosonate 7-phosphate synthetase | D-Erythrose 4-phosphate + Water + Phosphoenolpyruvate → 2-Dehydro-3-deoxy-D-arabino-heptonate 7-phosphate + hydrogenphosphate | cytosol | 4.1.2.15 | (WAY_RS19415 or WAY_RS14620 or WAY_RS22705 or WAY_RS10125) and unknown genes | -
DHQS: 3-dehydroquinate synthase | 2-Dehydro-3-deoxy-D-arabino-heptonate 7-phosphate → 3-Dehydroquinate + hydrogenphosphate | cytosol | 4.2.3.4 | WP_000439846.1 or WAY_RS06480 | -
DHQTi: 3-dehydroquinate dehydratase, irreversible | 3-Dehydroquinate → 3-Dehydroshikimate + Water | cytosol | 4.2.1.10 | WAY_RS14675 | -
SHK3Dr: shikimate dehydrogenase | 3-Dehydroshikimate + proton + Nicotinamide adenine dinucleotide phosphate - reduced ⇌ Nicotinamide adenine dinucleotide phosphate + Shikimate | cytosol | 1.1.1.25 | WAY_RS06945 or WAY_RS14680 or WP_000451211.1 or WP_000383460.1 | -
SHK3OR: shikimate:NAD+ 3-oxidoreductase | Nicotinamide adenine dinucleotide + Shikimate ⇌ 3-Dehydroshikimate + proton + Nicotinamide adenine dinucleotide - reduced | cytosol | - | WP_000383460.1 | -
SHKK: shikimate kinase | ATP + Shikimate → ADP + proton + Shikimate 5-phosphate | cytosol | 2.7.1.71 | 1169318.3.3503_1.peg | -
PSCVT: 3-phosphoshikimate 1-carboxyvinyltransferase | Phosphoenolpyruvate + Shikimate 5-phosphate ⇌ 5-O-(1-Carboxyvinyl)-3-phosphoshikimate + hydrogenphosphate | cytosol | 2.5.1.19 | 1169318.3.884_6.peg | -
CHORS: chorismate synthase | 5-O-(1-Carboxyvinyl)-3-phosphoshikimate → chorismate + hydrogenphosphate | cytosol | 4.2.3.5 | 1169318.3.2399_9.peg | -
CHORM: chorismate mutase | chorismate → Prephenate | cytosol | 5.4.99.5 | 1169318.3.2716_10_13.peg or 1169318.3.2717_10_23.peg | -
LAGAT: L-arogenate aminotransferase | L-Arogenate + 2-Oxoglutarate ⇌ L-glutamate + Prephenate | cytosol | - | WAY_RS07840 or WP_001297164.1 | -
PHETA1: Phenylalanine Transaminase | 2-Oxoglutarate + L-phenylalanine ⇌ L-glutamate + keto-phenylpyruvate | cytosol | 2.6.1.1, 2.6.1.42, 2.6.1.5, 2.6.1.57, 2.6.1.58, 2.6.1.9 | 1169318.3.2093_20.peg or 1169318.3.4280_16.peg or 1169318.3.4557_21.peg or 1169318.3.904_21.peg | -
PPOR: Phenylpyruvate:Oxygen Oxidoreductase (Hydroxylating, Decarboxylating) | O2 + keto-phenylpyruvate → 2-Hydroxyphenylacetate + Carbon dioxide | cytosol | 1.13.11.27 | WAY_RS02095 or WAY_RS02095 | -
LARGNAT: L-arogenate:2-oxoglutarate aminotransferase | L-Arogenate + Oxaloacetate ⇌ L-aspartate + Prephenate | cytosol | 2.6.1.57 | 1169318.3.2093_20.peg or 1169318.3.4280_16.peg or 1169318.3.4557_21.peg or 1169318.3.904_21.peg | -
PPNDH: prephenate dehydratase | proton + Prephenate → Carbon dioxide + Water + keto-phenylpyruvate | cytosol | 4.2.1.51 | 1169318.3.2716_10_13.peg | -
QUI3OR: L-quinate:NADP+ 3-oxidoreductase | Nicotinamide adenine dinucleotide phosphate + Quinate ⇌ 3-Dehydroquinate + proton + Nicotinamide adenine dinucleotide phosphate - reduced | cytosol | - | WP_000383460.1 | -
QUI5OR: Quinate:NAD+ 5-oxidoreductase | Nicotinamide adenine dinucleotide + Quinate ⇌ 3-Dehydroquinate + proton + Nicotinamide adenine dinucleotide - reduced | cytosol | - | WP_000383460.1 | -
MELTOX: Melilotate 3-monooxygenase | proton + Melilotate + Nicotinamide adenine dinucleotide - reduced + O2 → 3-(2,3-Dihydroxyphenyl)propanoate + Water + Nicotinamide adenine dinucleotide | cytosol | 1.14.13.4 | WAY_RS21650 | -
PHYCBOXL: L-Phenylalanine Carboxy-Lyase | proton + L-phenylalanine → Carbon dioxide + 2-phenylethanamine | cytosol | 4.1.1.28, 4.1.1.53 | WAY_RS03350 or WP_001005579.1 | -
PPPNDO: Phenylpropanoate Dioxygenase | proton + Nicotinamide adenine dinucleotide - reduced + O2 + Phenylpropanoate → cis-3-(3-carboxyethyl)-3,5-cyclohexadiene-1,2-diol + Nicotinamide adenine dinucleotide | cytosol | 1.14.12.19 | WAY_RS10410 or WAY_RS10405 or (WAY_RS10400 and WAY_RS10390) | -
DHPPD: 2,3-dihydroxyphenylpropionate dehydrogenase | cis-3-(3-carboxyethyl)-3,5-cyclohexadiene-1,2-diol + Nicotinamide adenine dinucleotide → 3-(2,3-Dihydroxyphenyl)propanoate + proton + Nicotinamide adenine dinucleotide - reduced | cytosol | 1.3.1.87 | WAY_RS10395 | -
r0545: Phenylacetaldehyde:NAD+ Oxidoreductase Phenylalanine Metabolism Styrene Degradation | Water + Nicotinamide adenine dinucleotide + phenylacetaldehyde → 2 proton + Nicotinamide adenine dinucleotide - reduced + phenylacetate | cytosol | 1.2.1.5 | WAY_RS16075 | -
PACCOAL: Phenylacetate Coenzyme A Ligase | ATP + Coenzyme A + phenylacetate → AMP + phenylacetyl-CoA(4-) + Diphosphate | cytosol | 6.2.1.30 | WAY_RS16010 | -
PHACOAO: predicted multicomponent oxygenase/reductase subunit for phenylacetic acid degradation | Water + O2 + phenylacetyl-CoA(4-) → cis-dihydrodiol derivative of phenylacetyl-CoA | cytosol | 1.14.13.149 | - | -
KACOAT2: Beta-ketoadipyl-CoA thiolase | Coenzyme A + cis-dihydrodiol derivative of phenylacetyl-CoA + Water → Acetyl-CoA + 3-hydroxyadipyl-CoA | cytosol | 2.3.1.16 | - | -

Genes: WAY_RS21650, 1169318.3.2716_10_13.peg, 1169318.3.2717_10_23.peg, 1169318.3.2399_9.peg, WAY_RS10410, WAY_RS10405, WAY_RS19415, WAY_RS14620, WAY_RS22705, WAY_RS10125, WAY_RS10395, WAY_RS21645, WP_000439846.1, WAY_RS06480, WAY_RS14675, WAY_RS21640, WP_001013499.1, WAY_RS21625, WAY_RS07840, WP_001297164.1, 1169318.3.2093_20.peg, 1169318.3.4280_16.peg, 1169318.3.4557_21.peg, 1169318.3.904_21.peg, WAY_RS21635, WP_000160724.1, WAY_RS16010, WAY_RS03350, WP_001005579.1, WAY_RS02095, WAY_RS10400, WAY_RS10390, 1169318.3.884_6.peg, WP_000383460.1, WAY_RS06945, WAY_RS14680, WP_000451211.1, 1169318.3.3503_1.peg, WAY_RS16075